Metabolic pathways - Microbispora hainanensis (part 1 of 9)
KEGG pathway mhai01100
Organism: Microbispora hainanensis (Prokaryotes > Bacteria > Actinomycetota > Microbispora)
The steps and any description are KEGG's general ones. This genome's genes are matched to them by orthology.
Class: Pathway map

Citrate cycle (TCA cycle, Krebs cycle) (module M00009, complete in this genome):
(1) Acetyl-CoA + Oxaloacetate <=> Citrate. Citrate + CoA <=> Acetyl-CoA + H2O + Oxaloacetate (R00351, EC 2.3.3.1, 2.3.3.5). Catalysed by citrate synthase: OHB01_15745, OHB01_35500; 2-methylcitrate synthase: OHB01_16670.
(2) Citrate <=> Isocitrate. Citrate <=> cis-Aconitate + H2O (R01325, EC 4.2.1.3). Catalysed by aconitate hydratase A / 2-methylisocitrate dehydratase: OHB01_37850. Then: Isocitrate <=> cis-Aconitate + H2O (R01900, EC 4.2.1.3). Catalysed by aconitate hydratase A / 2-methylisocitrate dehydratase: OHB01_37850. Alternatively: Citrate <=> Isocitrate (R01324, EC 4.2.1.3). Catalysed by aconitate hydratase A / 2-methylisocitrate dehydratase: OHB01_37850.
(3) Isocitrate <=> 2-Oxoglutarate. Isocitrate + NADP+ <=> Oxalosuccinate + NADPH + H+ (R01899, EC 1.1.1.42). Catalysed by isocitrate dehydrogenase: OHB01_16680. Then: Oxalosuccinate <=> 2-Oxoglutarate + CO2 (R00268, EC 1.1.1.42). Catalysed by isocitrate dehydrogenase: OHB01_16680. Alternatively: Isocitrate + NADP+ <=> 2-Oxoglutarate + CO2 + NADPH + H+ (R00267, EC 1.1.1.42). Catalysed by isocitrate dehydrogenase: OHB01_16680.
(4) 2-Oxoglutarate + Enzyme N6-(lipoyl)lysine => [Dihydrolipoyllysine-residue succinyltransferase] S-succinyldihydrolipoyllysine. 2-Oxoglutarate + Thiamin diphosphate <=> 3-Carboxy-1-hydroxypropyl-ThPP + CO2 (R00621, EC 1.2.4.2). Catalysed by multifunctional 2-oxoglutarate metabolism enzyme: OHB01_03610. Then: 3-Carboxy-1-hydroxypropyl-ThPP + Enzyme N6-(lipoyl)lysine <=> [Dihydrolipoyllysine-residue succinyltransferase] S-succinyldihydrolipoyllysine + Thiamin diphosphate (R03316, EC 1.2.4.2). Catalysed by multifunctional 2-oxoglutarate metabolism enzyme: OHB01_03610. Alternatively: 2-Oxoglutarate + Enzyme N6-(lipoyl)lysine <=> [Dihydrolipoyllysine-residue succinyltransferase] S-succinyldihydrolipoyllysine + CO2 (R01700, EC 1.2.4.2). Catalysed by multifunctional 2-oxoglutarate metabolism enzyme: OHB01_03610.
(5) [Dihydrolipoyllysine-residue succinyltransferase] S-succinyldihydrolipoyllysine => Succinyl-CoA + Enzyme N6-(dihydrolipoyl)lysine. Succinyl-CoA + Enzyme N6-(dihydrolipoyl)lysine <=> CoA + [Dihydrolipoyllysine-residue succinyltransferase] S-succinyldihydrolipoyllysine (R02570, EC 2.3.1.61). Catalysed by 2-oxoglutarate dehydrogenase E2 component (dihydrolipoamide succinyltransferase): OHB01_18900, OHB01_33185; multifunctional 2-oxoglutarate metabolism enzyme: OHB01_03610.
(6) Enzyme N6-(dihydrolipoyl)lysine <=> Enzyme N6-(lipoyl)lysine. Enzyme N6-(dihydrolipoyl)lysine + NAD+ <=> Enzyme N6-(lipoyl)lysine + NADH + H+ (R07618, EC 1.8.1.4). Catalysed by dihydrolipoyl dehydrogenase: lpdA (OHB01_06990), lpdA (OHB01_23380).
- Alternative to steps 4-5: 2-Oxoglutarate <=> Succinyl-CoA. 2 Reduced ferredoxin + Succinyl-CoA + CO2 + 2 H+ <=> 2 Oxidized ferredoxin + 2-Oxoglutarate + CoA (R01197, EC 1.2.7.11, 1.2.7.3). Catalysed by 2-oxoglutarate/2-oxoacid ferredoxin oxidoreductase subunit alpha: OHB01_14105, OHB01_31765; 2-oxoglutarate/2-oxoacid ferredoxin oxidoreductase subunit beta: OHB01_14100, OHB01_31760.
(7) Succinyl-CoA <=> Succinate. ATP + Succinate + CoA <=> ADP + Orthophosphate + Succinyl-CoA (R00405, EC 6.2.1.5). Catalysed by succinyl-CoA synthetase alpha subunit: sucD (OHB01_16575); succinyl-CoA synthetase beta subunit: sucC (OHB01_16570).
(8) Succinate <=> Fumarate. Quinone + Succinate <=> Hydroquinone + Fumarate (R02164, EC 1.3.5.1). Catalysed by succinate dehydrogenase flavoprotein subunit: OHB01_04640, OHB01_04675; succinate dehydrogenase iron-sulfur subunit: OHB01_04635, OHB01_04680; succinate dehydrogenase cytochrome b subunit: OHB01_04645.
(9) Fumarate <=> (S)-Malate. (S)-Malate <=> Fumarate + H2O (R01082, EC 4.2.1.2). Catalysed by fumarate hydratase, class I: OHB01_04845; fumarate hydratase, class II: OHB01_04865.
(10) (S)-Malate <=> Oxaloacetate. (S)-Malate + NAD+ <=> Oxaloacetate + NADH + H+ (R00342, EC 1.1.1.37). Catalysed by malate dehydrogenase: OHB01_01450.

Pentose phosphate pathway (Pentose phosphate cycle) (module M00004, complete in this genome):
(1) beta-D-Glucose 6-phosphate <=> D-Glucono-1,5-lactone 6-phosphate. beta-D-Glucose 6-phosphate + NADP+ <=> D-Glucono-1,5-lactone 6-phosphate + NADPH + H+ (R02736, EC 1.1.1.363, 1.1.1.49). Catalysed by glucose-6-phosphate 1-dehydrogenase: zwf (OHB01_34670). Alternatively: beta-D-Glucose 6-phosphate + NAD+ <=> D-Glucono-1,5-lactone 6-phosphate + NADH + H+ (R10907, EC 1.1.1.363). Catalysed by glucose-6-phosphate 1-dehydrogenase: zwf.
(2) D-Glucono-1,5-lactone 6-phosphate <=> 6-Phospho-D-gluconate. D-Glucono-1,5-lactone 6-phosphate + H2O <=> 6-Phospho-D-gluconate (R02035, EC 3.1.1.31). Catalysed by 6-phosphogluconolactonase: pgl (OHB01_34680); 6-phosphogluconolactonase: OHB01_25015, OHB01_33550.
(3) 6-Phospho-D-gluconate <=> D-Ribulose 5-phosphate. 6-Phospho-D-gluconate + NADP+ <=> D-Ribulose 5-phosphate + CO2 + NADPH + H+ (R01528, EC 1.1.1.44). Catalysed by 6-phosphogluconate dehydrogenase: gnd (OHB01_09955), gndA (OHB01_36040). Alternatively: 6-Phospho-D-gluconate + NAD+ <=> D-Ribulose 5-phosphate + CO2 + NADH + H+ (R10221, EC 1.1.1.343). Catalysed by 6-phosphogluconate dehydrogenase: gnd, gndA.
(4) D-Ribulose 5-phosphate <=> D-Xylulose 5-phosphate (R01529, EC 5.1.3.1). Catalysed by ribulose-phosphate 3-epimerase: rpe (OHB01_23975).
(5) From the product of step 3: D-Ribulose 5-phosphate <=> D-Ribose 5-phosphate. D-Ribose 5-phosphate <=> D-Ribulose 5-phosphate (R01056, EC 5.3.1.6). Catalysed by ribose 5-phosphate isomerase B: OHB01_00155, OHB01_06725.
(6) D-Ribose 5-phosphate + D-Xylulose 5-phosphate <=> Sedoheptulose 7-phosphate + D-Glyceraldehyde 3-phosphate. Sedoheptulose 7-phosphate + D-Glyceraldehyde 3-phosphate <=> D-Ribose 5-phosphate + D-Xylulose 5-phosphate (R01641, EC 2.2.1.1). Catalysed by transketolase: OHB01_02240, tkt (OHB01_34655).
(7) Sedoheptulose 7-phosphate + D-Glyceraldehyde 3-phosphate <=> D-Erythrose 4-phosphate + D-Fructose 6-phosphate (R08575, EC 2.2.1.2). Catalysed by transaldolase: tal (OHB01_34660).
(8) D-Erythrose 4-phosphate + D-Xylulose 5-phosphate <=> D-Fructose 6-phosphate + D-Glyceraldehyde 3-phosphate. D-Fructose 6-phosphate + D-Glyceraldehyde 3-phosphate <=> D-Erythrose 4-phosphate + D-Xylulose 5-phosphate (R01067, EC 2.2.1.1). Catalysed by transketolase: OHB01_02240, tkt.
(9) D-Fructose 6-phosphate <=> alpha-D-Glucose 6-phosphate. alpha-D-Glucose 6-phosphate <=> D-Fructose 6-phosphate (R13199, EC 5.3.1.9). Catalysed by glucose-6-phosphate isomerase: OHB01_34665.
(10) alpha-D-Glucose 6-phosphate <=> beta-D-Glucose 6-phosphate (R02739, EC 5.3.1.9). Catalysed by glucose-6-phosphate isomerase: OHB01_34665.

Valine/isoleucine biosynthesis, pyruvate => valine / 2-oxobutanoate => isoleucine (module M00019, complete in this genome):
(1) Pyruvate <=> (S)-2-Acetolactate. (S)-2-Acetolactate + CO2 <=> 2 Pyruvate (R00226, EC 2.2.1.6). Catalysed by acetolactate synthase I/II/III large subunit: OHB01_02925, OHB01_38275; acetolactate synthase I/III small subunit: ilvN (OHB01_02920).
(2) (S)-2-Acetolactate <=> 3-Hydroxy-3-methyl-2-oxobutanoic acid (R05071, EC 1.1.1.86). Catalysed by ketol-acid reductoisomerase: ilvC (OHB01_02915).
(3) 3-Hydroxy-3-methyl-2-oxobutanoic acid => (R)-2,3-Dihydroxy-3-methylbutanoate. (R)-2,3-Dihydroxy-3-methylbutanoate + NADP+ <=> 3-Hydroxy-3-methyl-2-oxobutanoic acid + NADPH + H+ (R04440, EC 1.1.1.86). Catalysed by ketol-acid reductoisomerase: ilvC.
- Alternative to steps 2-3: (S)-2-Acetolactate => (R)-2,3-Dihydroxy-3-methylbutanoate. (R)-2,3-Dihydroxy-3-methylbutanoate + NADP+ <=> (S)-2-Acetolactate + NADPH + H+ (R04439, EC 1.1.1.86). Catalysed by ketol-acid reductoisomerase: ilvC.
(4) (R)-2,3-Dihydroxy-3-methylbutanoate <=> 3-Methyl-2-oxobutanoic acid. (R)-2,3-Dihydroxy-3-methylbutanoate <=> 3-Methyl-2-oxobutanoic acid + H2O (R04441, EC 4.2.1.9). Catalysed by dihydroxy-acid dehydratase: ilvD (OHB01_00205).
(5) 3-Methyl-2-oxobutanoic acid <=> L-Valine. L-Valine + 2-Oxoglutarate <=> 3-Methyl-2-oxobutanoic acid + L-Glutamate (R01214, EC 2.6.1.42). Catalysed by branched-chain amino acid aminotransferase: OHB01_02870, OHB01_35940.
(6) New starting compound: 2-Oxobutanoate <=> (S)-2-Aceto-2-hydroxybutanoate. Pyruvate + 2-Oxobutanoate <=> (S)-2-Aceto-2-hydroxybutanoate + CO2 (R08648, EC 2.2.1.6). Catalysed by acetolactate synthase I/II/III large subunit: OHB01_02925, OHB01_38275; acetolactate synthase I/III small subunit: ilvN.
(7) (S)-2-Aceto-2-hydroxybutanoate <=> (R)-3-Hydroxy-3-methyl-2-oxopentanoate (R05069, EC 1.1.1.86). Catalysed by ketol-acid reductoisomerase: ilvC.
(8) (R)-3-Hydroxy-3-methyl-2-oxopentanoate => (R)-2,3-Dihydroxy-3-methylpentanoate. (R)-2,3-Dihydroxy-3-methylpentanoate + NADP+ <=> (R)-3-Hydroxy-3-methyl-2-oxopentanoate + NADPH + H+ (R05068, EC 1.1.1.86). Catalysed by ketol-acid reductoisomerase: ilvC.
(9) (R)-2,3-Dihydroxy-3-methylpentanoate <=> (S)-3-Methyl-2-oxopentanoic acid. (R)-2,3-Dihydroxy-3-methylpentanoate <=> (S)-3-Methyl-2-oxopentanoic acid + H2O (R05070, EC 4.2.1.9). Catalysed by dihydroxy-acid dehydratase: ilvD.
(10) (S)-3-Methyl-2-oxopentanoic acid <=> L-Isoleucine. L-Isoleucine + 2-Oxoglutarate <=> (S)-3-Methyl-2-oxopentanoic acid + L-Glutamate (R02199, EC 2.6.1.42). Catalysed by branched-chain amino acid aminotransferase: OHB01_02870, OHB01_35940.

De novo purine biosynthesis, PRPP + glutamine => IMP (module M00048, complete in this genome):
(1) 5-Phospho-alpha-D-ribose 1-diphosphate + L-Glutamine <=> 5-Phosphoribosylamine. 5-Phosphoribosylamine + Diphosphate + L-Glutamate <=> L-Glutamine + 5-Phospho-alpha-D-ribose 1-diphosphate + H2O (R01072, EC 2.4.2.14). Catalysed by amidophosphoribosyltransferase: purF (OHB01_06890).
(2) 5-Phosphoribosylamine <=> 5'-Phosphoribosylglycinamide. ATP + 5-Phosphoribosylamine + Glycine <=> ADP + Orthophosphate + 5'-Phosphoribosylglycinamide (R04144, EC 6.3.4.13). Catalysed by phosphoribosylamine---glycine ligase: purD (OHB01_12175).
(3) 5'-Phosphoribosylglycinamide <=> 5'-Phosphoribosyl-N-formylglycinamide. 10-Formyltetrahydrofolate + 5'-Phosphoribosylglycinamide <=> Tetrahydrofolate + 5'-Phosphoribosyl-N-formylglycinamide (R04325, EC 2.1.2.2). Catalysed by phosphoribosylglycinamide formyltransferase 1: purN (OHB01_16600).
(4) 5'-Phosphoribosyl-N-formylglycinamide <=> 2-(Formamido)-N1-(5'-phosphoribosyl)acetamidine. ATP + 5'-Phosphoribosyl-N-formylglycinamide + L-Glutamine + H2O <=> ADP + Orthophosphate + 2-(Formamido)-N1-(5'-phosphoribosyl)acetamidine + L-Glutamate (R04463, EC 6.3.5.3). Catalysed by phosphoribosylformylglycinamidine synthase subunit PurS: purS (OHB01_06810); phosphoribosylformylglycinamidine synthase subunit PurQ / glutaminase: purQ (OHB01_06820); phosphoribosylformylglycinamidine synthase subunit PurL: purL (OHB01_06825).
(5) 2-(Formamido)-N1-(5'-phosphoribosyl)acetamidine <=> Aminoimidazole ribotide. ATP + 2-(Formamido)-N1-(5'-phosphoribosyl)acetamidine <=> ADP + Orthophosphate + Aminoimidazole ribotide (R04208, EC 6.3.3.1). Catalysed by phosphoribosylformylglycinamidine cyclo-ligase: purM (OHB01_06895).
(6) Aminoimidazole ribotide <=> 5-Carboxyamino-1-(5-phospho-D-ribosyl)imidazole. ATP + Aminoimidazole ribotide + HCO3- <=> ADP + Orthophosphate + 5-Carboxyamino-1-(5-phospho-D-ribosyl)imidazole (R07404, EC 6.3.4.18). Catalysed by 5-(carboxyamino)imidazole ribonucleotide synthase: OHB01_17240.
(7) 5-Carboxyamino-1-(5-phospho-D-ribosyl)imidazole <=> 1-(5-Phospho-D-ribosyl)-5-amino-4-imidazolecarboxylate (R07405, EC 5.4.99.18). Catalysed by 5-(carboxyamino)imidazole ribonucleotide mutase: purE (OHB01_17245).
(8) 1-(5-Phospho-D-ribosyl)-5-amino-4-imidazolecarboxylate <=> 1-(5'-Phosphoribosyl)-5-amino-4-(N-succinocarboxamide)-imidazole. ATP + 1-(5-Phospho-D-ribosyl)-5-amino-4-imidazolecarboxylate + L-Aspartate <=> ADP + Orthophosphate + 1-(5'-Phosphoribosyl)-5-amino-4-(N-succinocarboxamide)-imidazole (R04591, EC 6.3.2.6). Catalysed by phosphoribosylaminoimidazole-succinocarboxamide synthase: OHB01_12160.
(9) 1-(5'-Phosphoribosyl)-5-amino-4-(N-succinocarboxamide)-imidazole <=> 1-(5'-Phosphoribosyl)-5-amino-4-imidazolecarboxamide. 1-(5'-Phosphoribosyl)-5-amino-4-(N-succinocarboxamide)-imidazole <=> Fumarate + 1-(5'-Phosphoribosyl)-5-amino-4-imidazolecarboxamide (R04559, EC 4.3.2.2). Catalysed by adenylosuccinate lyase: purB (OHB01_29065).
(10) 1-(5'-Phosphoribosyl)-5-amino-4-imidazolecarboxamide <=> 1-(5'-Phosphoribosyl)-5-formamido-4-imidazolecarboxamide. 10-Formyltetrahydrofolate + 1-(5'-Phosphoribosyl)-5-amino-4-imidazolecarboxamide <=> Tetrahydrofolate + 1-(5'-Phosphoribosyl)-5-formamido-4-imidazolecarboxamide (R04560, EC 2.1.2.3). Catalysed by phosphoribosylaminoimidazolecarboxamide formyltransferase / IMP cyclohydrolase: purH (OHB01_16605).
(11) 1-(5'-Phosphoribosyl)-5-formamido-4-imidazolecarboxamide <=> IMP. IMP + H2O <=> 1-(5'-Phosphoribosyl)-5-formamido-4-imidazolecarboxamide (R01127, EC 3.5.4.10). Catalysed by phosphoribosylaminoimidazolecarboxamide formyltransferase / IMP cyclohydrolase: purH.

Glycolysis (Embden-Meyerhof pathway), glucose => pyruvate (module M00001, complete in this genome):
(1) alpha-D-Glucose <=> alpha-D-Glucose 6-phosphate. ATP + alpha-D-Glucose <=> ADP + alpha-D-Glucose 6-phosphate (R01786, EC 2.7.1.2). Catalysed by glucokinase: OHB01_32975; glucokinase: OHB01_05040, OHB01_14750, OHB01_23610, OHB01_30685, OHB01_38810. Alternatively: Polyphosphate + alpha-D-Glucose <=> Polyphosphate + alpha-D-Glucose 6-phosphate (R02189, EC 2.7.1.63). Catalysed by polyphosphate glucokinase: OHB01_38495.
(2) alpha-D-Glucose 6-phosphate <=> D-Fructose 6-phosphate. Reaction R13199 (OHB01_34665), as in step 9 of module M00004.
(3) D-Fructose 6-phosphate <=> D-Fructose 1,6-bisphosphate. ATP + D-Fructose 6-phosphate <=> ADP + D-Fructose 1,6-bisphosphate (R00756, EC 2.7.1.11). Catalysed by ATP-dependent phosphofructokinase / diphosphate-dependent phosphofructokinase: OHB01_23685.
(4) D-Fructose 1,6-bisphosphate <=> Glycerone phosphate + D-Glyceraldehyde 3-phosphate (R01068, EC 4.1.2.13). Catalysed by fructose-bisphosphate aldolase, class II: fbaA (OHB01_12210).
(5) Glycerone phosphate <=> D-Glyceraldehyde 3-phosphate. D-Glyceraldehyde 3-phosphate <=> Glycerone phosphate (R01015, EC 5.3.1.1). Catalysed by triosephosphate isomerase (TIM): tpiA (OHB01_34730).
(6) D-Glyceraldehyde 3-phosphate <=> 3-Phospho-D-glyceroyl phosphate. D-Glyceraldehyde 3-phosphate + Orthophosphate + NAD+ <=> 3-Phospho-D-glyceroyl phosphate + NADH + H+ (R01061, EC 1.2.1.12). Catalysed by glyceraldehyde 3-phosphate dehydrogenase (phosphorylating): gap (OHB01_31995), gap (OHB01_34740).
(7) 3-Phospho-D-glyceroyl phosphate <=> 3-Phospho-D-glycerate. ATP + 3-Phospho-D-glycerate <=> ADP + 3-Phospho-D-glyceroyl phosphate (R01512, EC 2.7.2.3). Catalysed by phosphoglycerate kinase: OHB01_34735.
(8) 3-Phospho-D-glycerate <=> 2-Phospho-D-glycerate. 2-Phospho-D-glycerate <=> 3-Phospho-D-glycerate (R01518, EC 5.4.2.11). Catalysed by 2,3-bisphosphoglycerate-dependent phosphoglycerate mutase: OHB01_15465.
(9) 2-Phospho-D-glycerate <=> Phosphoenolpyruvate. 2-Phospho-D-glycerate <=> Phosphoenolpyruvate + H2O (R00658, EC 4.2.1.11). Catalysed by enolase 1/2/3: eno (OHB01_05185).
(10) Phosphoenolpyruvate <=> Pyruvate. ATP + Pyruvate <=> ADP + Phosphoenolpyruvate (R00200, EC 2.7.1.40). Catalysed by pyruvate kinase: pyk (OHB01_24685).

Histidine biosynthesis, PRPP => histidine (module M00026, complete in this genome):
(1) 5-Phospho-alpha-D-ribose 1-diphosphate <=> 1-(5-Phospho-D-ribosyl)-ATP. 1-(5-Phospho-D-ribosyl)-ATP + Diphosphate <=> ATP + 5-Phospho-alpha-D-ribose 1-diphosphate (R01071, EC 2.4.2.17). Catalysed by ATP phosphoribosyltransferase: hisG (OHB01_34500).
(2) 1-(5-Phospho-D-ribosyl)-ATP <=> Phosphoribosyl-AMP. 1-(5-Phospho-D-ribosyl)-ATP + H2O <=> Phosphoribosyl-AMP + Diphosphate (R04035, EC 3.6.1.31). Catalysed by phosphoribosyl-ATP pyrophosphohydrolase: OHB01_34505.
(3) Phosphoribosyl-AMP <=> 5-(5-Phospho-D-ribosylaminoformimino)-1-(5-phosphoribosyl)-imidazole-4-carboxamide. Phosphoribosyl-AMP + H2O <=> 5-(5-Phospho-D-ribosylaminoformimino)-1-(5-phosphoribosyl)-imidazole-4-carboxamide (R04037, EC 3.5.4.19). Catalysed by phosphoribosyl-AMP cyclohydrolase: hisI (OHB01_24590).
(4) 5-(5-Phospho-D-ribosylaminoformimino)-1-(5-phosphoribosyl)-imidazole-4-carboxamide <=> N-(5'-Phospho-D-1'-ribulosylformimino)-5-amino-1-(5''-phospho-D-ribosyl)-4-imidazolecarboxamide (R04640, EC 5.3.1.16). Catalysed by phosphoribosyl isomerase A: priA (OHB01_24505).
(5) N-(5'-Phospho-D-1'-ribulosylformimino)-5-amino-1-(5''-phospho-D-ribosyl)-4-imidazolecarboxamide <=> D-erythro-1-(Imidazol-4-yl)glycerol 3-phosphate. N-(5'-Phospho-D-1'-ribulosylformimino)-5-amino-1-(5''-phospho-D-ribosyl)-4-imidazolecarboxamide + L-Glutamine <=> D-erythro-1-(Imidazol-4-yl)glycerol 3-phosphate + 1-(5'-Phosphoribosyl)-5-amino-4-imidazolecarboxamide + L-Glutamate (R04558, EC 4.3.2.10). Catalysed by imidazole glycerol-phosphate synthase subunit HisF: hisF (OHB01_24515); imidazole glycerol-phosphate synthase subunit HisH: hisH (OHB01_24495).
(6) D-erythro-1-(Imidazol-4-yl)glycerol 3-phosphate <=> 3-(Imidazol-4-yl)-2-oxopropyl phosphate. D-erythro-1-(Imidazol-4-yl)glycerol 3-phosphate <=> 3-(Imidazol-4-yl)-2-oxopropyl phosphate + H2O (R03457, EC 4.2.1.19). Catalysed by imidazoleglycerol-phosphate dehydratase: hisB (OHB01_24485).
(7) 3-(Imidazol-4-yl)-2-oxopropyl phosphate <=> L-Histidinol phosphate. L-Histidinol phosphate + 2-Oxoglutarate <=> 3-(Imidazol-4-yl)-2-oxopropyl phosphate + L-Glutamate (R03243, EC 2.6.1.9). Catalysed by histidinol-phosphate aminotransferase: hisC (OHB01_12135), OHB01_24480.
(8) L-Histidinol phosphate <=> L-Histidinol. L-Histidinol phosphate + H2O <=> L-Histidinol + Orthophosphate (R03013, EC 3.1.3.15). Catalysed by histidinol-phosphatase: hisN (OHB01_03830).
(9) L-Histidinol <=> L-Histidinal. L-Histidinol + NAD+ <=> L-Histidinal + NADH + H+ (R03012, EC 1.1.1.23). Catalysed by histidinol dehydrogenase: hisD (OHB01_24475).
(10) L-Histidinal <=> L-Histidine. L-Histidinal + H2O + NAD+ <=> L-Histidine + NADH + H+ (R01163, EC 1.1.1.23). Catalysed by histidinol dehydrogenase: hisD.

Lysine biosynthesis, succinyl-DAP pathway, aspartate => lysine (module M00016, complete in this genome):
(1) L-Aspartate <=> 4-Phospho-L-aspartate. ATP + L-Aspartate <=> ADP + 4-Phospho-L-aspartate (R00480, EC 2.7.2.4). Catalysed by aspartate kinase: OHB01_09545.
(2) 4-Phospho-L-aspartate <=> L-Aspartate 4-semialdehyde. L-Aspartate 4-semialdehyde + Orthophosphate + NADP+ <=> 4-Phospho-L-aspartate + NADPH + H+ (R02291, EC 1.2.1.11). Catalysed by aspartate-semialdehyde dehydrogenase: OHB01_09540.
(3) L-Aspartate 4-semialdehyde <=> (2S,4S)-4-Hydroxy-2,3,4,5-tetrahydrodipicolinate. L-Aspartate 4-semialdehyde + Pyruvate <=> (2S,4S)-4-Hydroxy-2,3,4,5-tetrahydrodipicolinate + H2O (R10147, EC 4.3.3.7). Catalysed by 4-hydroxy-tetrahydrodipicolinate synthase: OHB01_18655, OHB01_21395, dapA (OHB01_21475).
(4) (2S,4S)-4-Hydroxy-2,3,4,5-tetrahydrodipicolinate <=> 2,3,4,5-Tetrahydrodipicolinate. 2,3,4,5-Tetrahydrodipicolinate + NAD+ + H2O <=> (2S,4S)-4-Hydroxy-2,3,4,5-tetrahydrodipicolinate + NADH + H+ (R04198, EC 1.17.1.8). Catalysed by 4-hydroxy-tetrahydrodipicolinate reductase: dapB (OHB01_21320). Alternatively: 2,3,4,5-Tetrahydrodipicolinate + NADP+ + H2O <=> (2S,4S)-4-Hydroxy-2,3,4,5-tetrahydrodipicolinate + NADPH + H+ (R04199, EC 1.17.1.8). Catalysed by 4-hydroxy-tetrahydrodipicolinate reductase: dapB.
(5) 2,3,4,5-Tetrahydrodipicolinate <=> N-Succinyl-2-L-amino-6-oxoheptanedioate. Succinyl-CoA + 2,3,4,5-Tetrahydrodipicolinate + H2O <=> CoA + N-Succinyl-2-L-amino-6-oxoheptanedioate (R04365, EC 2.3.1.117). Catalysed by 2,3,4,5-tetrahydropyridine-2,6-dicarboxylate N-succinyltransferase: dapD (OHB01_01435).
(6) N-Succinyl-2-L-amino-6-oxoheptanedioate <=> N-Succinyl-LL-2,6-diaminoheptanedioate. N-Succinyl-LL-2,6-diaminoheptanedioate + 2-Oxoglutarate <=> N-Succinyl-2-L-amino-6-oxoheptanedioate + L-Glutamate (R04475, EC 2.6.1.17). Catalysed by acetylornithine/N-succinyldiaminopimelate aminotransferase: OHB01_34940; N-succinyldiaminopimelate aminotransferase: OHB01_37325.
(7) N-Succinyl-LL-2,6-diaminoheptanedioate <=> LL-2,6-Diaminoheptanedioate. N-Succinyl-LL-2,6-diaminoheptanedioate + H2O <=> Succinate + LL-2,6-Diaminoheptanedioate (R02734, EC 3.5.1.18). Catalysed by succinyl-diaminopimelate desuccinylase: dapE (OHB01_04505), OHB01_35760.
(8) LL-2,6-Diaminoheptanedioate <=> meso-2,6-Diaminoheptanedioate (R02735, EC 5.1.1.7). Catalysed by diaminopimelate epimerase: dapF (OHB01_21875).
(9) meso-2,6-Diaminoheptanedioate <=> L-Lysine. meso-2,6-Diaminoheptanedioate <=> L-Lysine + CO2 (R00451, EC 4.1.1.20). Catalysed by diaminopimelate decarboxylase: OHB01_01340, OHB01_04155, lysA (OHB01_19760), lysA (OHB01_32755).

Riboflavin biosynthesis, plants and bacteria, GTP => riboflavin/FMN/FAD (module M00125, complete in this genome):
(1) GTP <=> 2,5-Diamino-6-(5-phospho-D-ribosylamino)pyrimidin-4(3H)-one. GTP + 4 H2O <=> Formate + 2,5-Diamino-6-(5-phospho-D-ribosylamino)pyrimidin-4(3H)-one + 2 Orthophosphate (R00425, EC 3.5.4.25). Catalysed by 3,4-dihydroxy 2-butanone 4-phosphate synthase / GTP cyclohydrolase II: OHB01_24020.
(2) 2,5-Diamino-6-(5-phospho-D-ribosylamino)pyrimidin-4(3H)-one <=> 5-Amino-6-(5'-phosphoribosylamino)uracil. 2,5-Diamino-6-(5-phospho-D-ribosylamino)pyrimidin-4(3H)-one + H2O <=> 5-Amino-6-(5'-phosphoribosylamino)uracil + Ammonia (R03459, EC 3.5.4.26). Catalysed by diaminohydroxyphosphoribosylaminopyrimidine deaminase / 5-amino-6-(5-phosphoribosylamino)uracil reductase: ribD (OHB01_24005).
(3) 5-Amino-6-(5'-phosphoribosylamino)uracil <=> 5-Amino-6-(5'-phospho-D-ribitylamino)uracil. 5-Amino-6-(5'-phospho-D-ribitylamino)uracil + NADP+ <=> 5-Amino-6-(5'-phosphoribosylamino)uracil + NADPH + H+ (R03458, EC 1.1.1.193). Catalysed by diaminohydroxyphosphoribosylaminopyrimidine deaminase / 5-amino-6-(5-phosphoribosylamino)uracil reductase: ribD.
(4) 5-Amino-6-(5'-phospho-D-ribitylamino)uracil <=> 5-Amino-6-(1-D-ribitylamino)uracil. 5-Amino-6-(5'-phospho-D-ribitylamino)uracil + H2O <=> 5-Amino-6-(1-D-ribitylamino)uracil + Orthophosphate (R07280, EC 3.1.3.104). Catalysed by FMN hydrolase / 5-amino-6-(5-phospho-D-ribitylamino)uracil phosphatase: OHB01_39570.
(5) New starting compound: D-Ribulose 5-phosphate <=> L-3,4-Dihydroxybutan-2-one 4-phosphate. D-Ribulose 5-phosphate <=> L-3,4-Dihydroxybutan-2-one 4-phosphate + Formate (R07281, EC 4.1.99.12). Catalysed by 3,4-dihydroxy 2-butanone 4-phosphate synthase / GTP cyclohydrolase II: OHB01_24020.
(6) 5-Amino-6-(1-D-ribitylamino)uracil + L-3,4-Dihydroxybutan-2-one 4-phosphate <=> 6,7-Dimethyl-8-(D-ribityl)lumazine. 5-Amino-6-(1-D-ribitylamino)uracil + L-3,4-Dihydroxybutan-2-one 4-phosphate <=> 6,7-Dimethyl-8-(D-ribityl)lumazine + 2 H2O + Orthophosphate (R04457, EC 2.5.1.78). Catalysed by 6,7-dimethyl-8-ribityllumazine synthase: ribH (OHB01_24025).
(7) 6,7-Dimethyl-8-(D-ribityl)lumazine <=> Riboflavin. 2 6,7-Dimethyl-8-(D-ribityl)lumazine <=> Riboflavin + 5-Amino-6-(1-D-ribitylamino)uracil (R00066, EC 2.5.1.9). Catalysed by riboflavin synthase: OHB01_24010.
(8) Riboflavin <=> FMN. ATP + Riboflavin <=> ADP + FMN (R00549, EC 2.7.1.26). Catalysed by riboflavin kinase / FMN adenylyltransferase: OHB01_21300.
(9) FMN <=> FAD. ATP + FMN <=> Diphosphate + FAD (R00161, EC 2.7.7.2). Catalysed by riboflavin kinase / FMN adenylyltransferase: OHB01_21300.

Gluconeogenesis, oxaloacetate => fructose-6P (module M00003, complete in this genome):
(1) Oxaloacetate <=> Phosphoenolpyruvate. GTP + Oxaloacetate <=> GDP + Phosphoenolpyruvate + CO2 (R00431, EC 4.1.1.32). Catalysed by phosphoenolpyruvate carboxykinase (GTP): OHB01_04930. Alternatively: ITP + Oxaloacetate <=> IDP + Phosphoenolpyruvate + CO2 (R00726, EC 4.1.1.32). Catalysed by phosphoenolpyruvate carboxykinase (GTP): OHB01_04930.
(2) Phosphoenolpyruvate <=> 2-Phospho-D-glycerate. Reaction R00658 (eno), as in step 9 of module M00001.
(3) 2-Phospho-D-glycerate <=> 3-Phospho-D-glycerate. Reaction R01518 (OHB01_15465), as in step 8 of module M00001.
(4) 3-Phospho-D-glycerate <=> 3-Phospho-D-glyceroyl phosphate. Reaction R01512 (OHB01_34735), as in step 7 of module M00001.
(5) 3-Phospho-D-glyceroyl phosphate <=> D-Glyceraldehyde 3-phosphate. Reaction R01061 (gap), as in step 6 of module M00001.
(6) D-Glyceraldehyde 3-phosphate <=> Glycerone phosphate. Reaction R01015 (tpiA), as in step 5 of module M00001.
(7) Glycerone phosphate + D-Glyceraldehyde 3-phosphate <=> D-Fructose 1,6-bisphosphate. Reaction R01068 (fbaA), as in step 4 of module M00001.
(8) D-Fructose 1,6-bisphosphate <=> D-Fructose 6-phosphate. D-Fructose 1,6-bisphosphate + H2O <=> D-Fructose 6-phosphate + Orthophosphate (R00762, EC 3.1.3.11). Catalysed by fructose-1,6-bisphosphatase II: glpX (OHB01_04815).

Heme biosynthesis, bacteria, glutamyl-tRNA => coproporphyrin III => heme (module M00926, complete in this genome):
(1) L-Glutamyl-tRNA(Glu) <=> (S)-4-Amino-5-oxopentanoate. L-Glutamyl-tRNA(Glu) + NADPH + H+ <=> (S)-4-Amino-5-oxopentanoate + tRNA(Glu) + NADP+ (R04109, EC 1.2.1.70). Catalysed by glutamyl-tRNA reductase: OHB01_13375.
(2) (S)-4-Amino-5-oxopentanoate <=> 5-Aminolevulinate. 5-Aminolevulinate <=> (S)-4-Amino-5-oxopentanoate (R02272, EC 5.4.3.8). Catalysed by glutamate-1-semialdehyde 2,1-aminomutase: OHB01_01625, hemL (OHB01_13400), OHB01_33875.
(3) 5-Aminolevulinate <=> Porphobilinogen. 2 5-Aminolevulinate <=> Porphobilinogen + 2 H2O (R00036, EC 4.2.1.24). Catalysed by porphobilinogen synthase: hemB (OHB01_13390).
(4) Porphobilinogen <=> Hydroxymethylbilane. 4 Porphobilinogen + H2O <=> Hydroxymethylbilane + 4 Ammonia (R00084, EC 2.5.1.61). Catalysed by hydroxymethylbilane synthase: hemC (OHB01_13380).
(5) Hydroxymethylbilane <=> Uroporphyrinogen III. Hydroxymethylbilane <=> Uroporphyrinogen III + H2O (R03165, EC 4.2.1.75). Catalysed by uroporphyrinogen-III synthase: OHB01_33990; uroporphyrinogen III methyltransferase / synthase: OHB01_13385.
(6) Uroporphyrinogen III <=> Coproporphyrinogen III. Uroporphyrinogen III <=> Coproporphyrinogen III + 4 CO2 (R03197, EC 4.1.1.37). Catalysed by uroporphyrinogen decarboxylase: hemE (OHB01_37740).
(7) Coproporphyrinogen III <=> Coproporphyrin III. Coproporphyrinogen III + 3 Oxygen <=> Coproporphyrin III + 3 Hydrogen peroxide (R04178, EC 1.3.3.15). Catalysed by protoporphyrinogen/coproporphyrinogen III oxidase: hemG (OHB01_37685).
(8) Coproporphyrin III <=> Fe-coproporphyrin III. Fe-coproporphyrin III + 2 H+ <=> Coproporphyrin III + Fe2+ (R11329, EC 4.99.1.9). Catalysed by protoporphyrin/coproporphyrin ferrochelatase: OHB01_38070.
(9) Fe-coproporphyrin III <=> Heme. Fe-coproporphyrin III + 2 Hydrogen peroxide <=> Heme + 2 CO2 + 4 H2O (R11522, EC 1.3.98.5). Catalysed by hydrogen peroxide-dependent heme synthase: OHB01_37680.

Deoxyribonucleotide biosynthesis, ADP/GDP/CDP/UDP => dATP/dGTP/dCTP/dUTP (module M00053, complete in this genome):
(1) ADP <=> dADP. dADP + Thioredoxin disulfide + H2O <=> Thioredoxin + ADP (R02017, EC 1.17.4.1). Catalysed by ribonucleoside-diphosphate reductase alpha chain: OHB01_36215, OHB01_39365; ribonucleoside-diphosphate reductase beta chain: OHB01_36210.
(2) dADP <=> dATP. ATP + dADP <=> ADP + dATP (R01137, EC 2.7.4.6). Catalysed by nucleoside-diphosphate kinase: ndk (OHB01_39865).
(3) New starting compound: GDP <=> dGDP. dGDP + Thioredoxin disulfide + H2O <=> GDP + Thioredoxin (R02019, EC 1.17.4.1). Catalysed by ribonucleoside-diphosphate reductase alpha chain: OHB01_36215, OHB01_39365; ribonucleoside-diphosphate reductase beta chain: OHB01_36210.
(4) dGDP <=> dGTP. ATP + dGDP <=> ADP + dGTP (R01857, EC 2.7.4.6). Catalysed by nucleoside-diphosphate kinase: ndk.
(5) New starting compound: CDP <=> dCDP. dCDP + Thioredoxin disulfide + H2O <=> Thioredoxin + CDP (R02024, EC 1.17.4.1). Catalysed by ribonucleoside-diphosphate reductase alpha chain: OHB01_36215, OHB01_39365; ribonucleoside-diphosphate reductase beta chain: OHB01_36210.
(6) dCDP <=> dCTP. ATP + dCDP <=> ADP + dCTP (R02326, EC 2.7.4.6). Catalysed by nucleoside-diphosphate kinase: ndk.
(7) New starting compound: UDP <=> dUDP. dUDP + Thioredoxin disulfide + H2O <=> Thioredoxin + UDP (R02018, EC 1.17.4.1). Catalysed by ribonucleoside-diphosphate reductase alpha chain: OHB01_36215, OHB01_39365; ribonucleoside-diphosphate reductase beta chain: OHB01_36210.
(8) dUDP <=> dUTP. ATP + dUDP <=> ADP + dUTP (R02331, EC 2.7.4.6). Catalysed by nucleoside-diphosphate kinase: ndk.

Siroheme biosynthesis, glutamyl-tRNA => siroheme (module M00846, complete in this genome):
(1) L-Glutamyl-tRNA(Glu) <=> (S)-4-Amino-5-oxopentanoate. Reaction R04109 (OHB01_13375), as in step 1 of module M00926.
(2) (S)-4-Amino-5-oxopentanoate <=> 5-Aminolevulinate. Reaction R02272 (OHB01_01625, hemL, OHB01_33875), as in step 2 of module M00926.
(3) 5-Aminolevulinate <=> Porphobilinogen. Reaction R00036 (hemB), as in step 3 of module M00926.
(4) Porphobilinogen <=> Hydroxymethylbilane. Reaction R00084 (hemC), as in step 4 of module M00926.
(5) Hydroxymethylbilane <=> Uroporphyrinogen III. Reaction R03165 (OHB01_33990, OHB01_13385), as in step 5 of module M00926.
(6) Uroporphyrinogen III <=> Precorrin 2. 2 S-Adenosyl-L-methionine + Uroporphyrinogen III <=> 2 S-Adenosyl-L-homocysteine + Precorrin 2 (R03194, EC 2.1.1.107). Catalysed by uroporphyrin-III C-methyltransferase / precorrin-2 dehydrogenase / sirohydrochlorin ferrochelatase: cobA (OHB01_00335); uroporphyrinogen III methyltransferase / synthase: OHB01_13385.
(7) Precorrin 2 <=> Sirohydrochlorin. Precorrin 2 + NAD+ <=> Sirohydrochlorin + NADH + H+ (R03947, EC 1.3.1.76). Catalysed by uroporphyrin-III C-methyltransferase / precorrin-2 dehydrogenase / sirohydrochlorin ferrochelatase: cobA.
(8) Sirohydrochlorin <=> Siroheme. Siroheme + 2 H+ <=> Fe2+ + Sirohydrochlorin (R02864, EC 4.99.1.4). Catalysed by uroporphyrin-III C-methyltransferase / precorrin-2 dehydrogenase / sirohydrochlorin ferrochelatase: cobA.

UDP-MurNAc biosynthesis, Fru-6P => UDP-MurNAc (module M00995, complete in this genome):
(1) D-Fructose 6-phosphate <=> D-Glucosamine 6-phosphate. L-Glutamine + D-Fructose 6-phosphate <=> L-Glutamate + D-Glucosamine 6-phosphate (R00768, EC 2.6.1.16). Catalysed by glutamine---fructose-6-phosphate transaminase (isomerizing): OHB01_08930, OHB01_12780, OHB01_17720, glmS (OHB01_36235).
(2) D-Glucosamine 6-phosphate <=> alpha-D-Glucosamine 1-phosphate. alpha-D-Glucosamine 1-phosphate <=> D-Glucosamine 6-phosphate (R02060, EC 5.4.2.10). Catalysed by phosphoglucosamine mutase: glmM (OHB01_16160).
